De Novo Triacylglycerol Biosynthesis TG(18:1(11Z)/18:2(9Z,12Z)/20:1(11Z)) (SMP0066147, PW067157)

Organism: Mus musculus
Category: Metabolite Pathway / Metabolic
Propagated by homology from SMP0021923

Steps:
1. NADH + Dihydroxyacetone phosphate + Hydrogen Ion => NAD + Glycerol 3-phosphate; enzyme: Glycerol-3-phosphate dehydrogenase [NAD(+)], cytoplasmic (Gpd1)
2. Glycerol 3-phosphate + cis-Vaccenoyl-CoA => Coenzyme A + LPA(18:1(11Z)/0:0); enzyme: Glycerol-3-phosphate acyltransferase 1, mitochondrial (Gpam)
3. Transport: LPA(18:1(11Z)/0:0) [Mitochondrial Outer Membrane] => LPA(18:1(11Z)/0:0) [Endoplasmic Reticulum Membrane]
4. Linoleoyl-CoA + LPA(18:1(11Z)/0:0) => Coenzyme A + PA(18:1(11Z)/18:2(9Z,12Z)); enzyme: 1-acyl-sn-glycerol-3-phosphate acyltransferase beta (Agpat2)
5. Water + PA(18:1(11Z)/18:2(9Z,12Z)) => DG(18:1(11Z)/18:2(9Z,12Z)/0:0) + Phosphate; enzyme: Phosphatidate phosphatase LPIN1 (Lpin1)
6. DG(18:1(11Z)/18:2(9Z,12Z)/0:0) + Gondoyl-CoA => Coenzyme A + TG(18:1(11Z)/18:2(9Z,12Z)/20:1(11Z)); enzyme: Diacylglycerol O-acyltransferase 1 (Dgat1)

Linked pathways:
Glycolysis via Dihydroxyacetone phosphate

Proteins:
Diacylglycerol O-acyltransferase 1 (Dgat1, Q9Z2A7); Glycerol-3-phosphate acyltransferase 1, mitochondrial (Gpam, Q61586); Phosphatidate phosphatase LPIN1 (Lpin1, Q91ZP3); 1-acyl-sn-glycerol-3-phosphate acyltransferase beta (Agpat2, Q8K3K7); Glycerol-3-phosphate dehydrogenase [NAD(+)], cytoplasmic (Gpd1, P13707)

Metabolites:
Coenzyme A; DG(18:1(11Z)/18:2(9Z,12Z)/0:0); Dihydroxyacetone phosphate; Glycerol 3-phosphate; Gondoyl-CoA; Hydrogen Ion; LPA(18:1(11Z)/0:0); Linoleoyl-CoA; NAD; NADH; PA(18:1(11Z)/18:2(9Z,12Z)); Phosphate; TG(18:1(11Z)/18:2(9Z,12Z)/20:1(11Z)); Water; cis-Vaccenoyl-CoA

Summary:
A triglyceride (TG, triacylglycerol, TAG, or triacylglyceride) is an ester derived from glycerol and three fatty acids. Triglycerides are the main constituents of body fat in humans and other animals, as well as vegetable fat. They are also present in the blood to enable the bidirectional transference of adipose fat and blood glucose from the liver, and are a major component of human skin oils (Wikipedia). De novo biosynthesis of triglycerides is also known as the phosphatidic acid pathway, and it is mainly associated with the liver and adipose tissue. All membrane-localized enzymes are coloured dark green in the image. First, dihydroxyacetone phosphate (or glycerone phosphate) from glycolysis is used by the cytosolic enzyme glycerol-3-phosphate dehydrogenase [NAD(+)] to synthesize sn-glycerol 3-phosphate. Second, the mitochondrial outer membrane enzyme glycerol-3-phosphate acyltransferase esterifies an acyl-group to the sn-1 position of sn-glycerol 3-phosphate to form 1-acyl-sn-glycerol 3-phosphate (lysophosphatidic acid or LPA). The next three steps are localized to the endoplasmic reticulum membrane. The enzyme 1-acyl-sn-glycerol-3-phosphate acyltransferase converts LPA into phosphatidic acid (1,2-diacyl-sn-glycerol 3-phosphate) by esterifying an acyl-group to the sn-2 position of the glycerol backbone. Next, magnesium-dependent phosphatidate phosphatase catalyzes the conversion of phosphatidic acid into diacylglycerol. Last, the enzyme diacylglycerol O-acyltransferase synthesizes triacylglycerol from diacylglycerol and a fatty acyl-CoA.

References:
PMID 8944226, PMID 3027100, PMID 3755721, PMID 3015943, PMID 11792863, PMID 11138012, PMID 16141072